EMBL GEMs Clostridium stercorarium subsp stercorarium DSM 8532: Membrane bioenergetics
Organism: Clostridium stercorarium subsp stercorarium DSM 8532
3 reactions and 2 genes.
The model file names no subsystems; reactions are grouped by the subsystem or pathway that their identifiers have in BiGG, VMH, KEGG or MetaCyc, so a group may be only a fragment of its pathway.

1. FMN reductase  NADPH dependent (FMNRy)
   FMN + H+ + NADPH -> NADP+ + Flavin mononucleotide reduced  (cytosol)
   Genes: WP_015360120.1

2. Menaquinol oxidase  71 protons (CYTB_B2)
   2 H+ [cytosol] + 0.5 O2 [cytosol] + Menaquinol 7 [cytosol] -> H2O [cytosol] + 2 H+ [extracellular space] + Menaquinone 7 [cytosol]

3. NADH dehydrogenase  Menaquinone 7  no proton (NADH4)
   H+ + NADH + Menaquinone 7 -> NAD+ + Menaquinol 7  (cytosol)
   Genes: WP_015360227.1